ModelinRefCondition_dgdg181_9_c (bgoli/cbmpy-dev): Threonine and Lysine Metabolism
Organism: an organism or community that the file does not name
10 reactions.
The model file names no subsystems; reactions are grouped by the subsystem or pathway that their identifiers have in BiGG, VMH, KEGG or MetaCyc, so a group may be only a fragment of its pathway.

1. homoserine kinase (HSK), EC 2.7.1.39
   ATP + L-Homoserine => ADP + H+ + O-Phospho-L-homoserine  (cytosol)

2. threonine synthase (THRS), EC 4.2.3.1
   H2O + O-Phospho-L-homoserine => Phosphate + L-Threonine  (cytosol)

3. succinyl-diaminopimelate desuccinylase (SDPDS), EC 3.5.1.18
   H2O + N-Succinyl-LL-2,6-diaminoheptanedioate => LL-2,6-Diaminoheptanedioate + Succinate  (cytosol)

4. diaminopimelate epimerase (DAPE), EC 5.1.1.7
   LL-2,6-Diaminoheptanedioate <=> meso-2,6-Diaminoheptanedioate  (cytosol)

5. diaminopimelate decarboxylase (DAPDC), EC 4.1.1.20
   H+ + meso-2,6-Diaminoheptanedioate => CO2 + L-Lysine  (cytosol)

6. lysine decarboxylase (LYSDC), EC 4.1.1.18
   H+ + L-Lysine => CO2 + 1,5-Diaminopentane  (cytosol)

7. succinyldiaminopimelate transaminase (SDPTA), EC 2.6.1.17
   2-Oxoglutarate + N-Succinyl-LL-2,6-diaminoheptanedioate <=> L-Glutamate + N-Succinyl-2-L-amino-6-oxoheptanedioate  (cytosol)

8. dihydrodipicolinate synthase (DHDPS)
   Pyruvate + L-Aspartate 4-semialdehyde => H+ + 2 H2O + 2,3-Dihydrodipicolinate  (cytosol)

9. dihydrodipicolinate reductase (NADPH) (DHDPRy), EC 1.3.1.26
   H+ + NADPH + 2,3-Dihydrodipicolinate => NADP+ + 2,3,4,5-Tetrahydrodipicolinate  (cytosol)

10. tetrahydrodipicolinate succinylase (THDPS), EC 2.3.1.117
   H2O + 2,3,4,5-Tetrahydrodipicolinate + Succinyl-CoA => CoA + N-Succinyl-2-L-amino-6-oxoheptanedioate  (cytosol)